One subsystem of Path2Models BMID000000140423, a genome-scale metabolic model of Pseudomonas putida (strain GB-1): 1 reaction and 1 gene.
The model assigns no subsystems; reactions are grouped by the KEGG pathway of their KEGG reaction, so a group may be only a fragment of its pathway. Arrows are two-way because the pipeline did not curate directions.

1. GDPmannose:dolichyl-phosphate O-beta-D-mannosyltransferase, EC 2.4.1.83
   H(+) + GDP-alpha-D-mannose + Dolichyl phosphate <-> Dolichyl phosphate D-mannose + GDP(2-)  (intracellular)
   Genes: PputGB1_2848
   KEGG R01009

Subsystem: N-Glycan biosynthesis